Transport in Saccharomyces cerevisiae S288C (part 9 of 37)
Subsystem of ecYeast9-isozyme (HanhanXioyoge/ECOMAP), a genome-scale metabolic model of Saccharomyces cerevisiae S288C. It holds 5314 reactions and 664 genes.
The model file names no subsystems; reactions are grouped by the subsystem or pathway that their identifiers have in BiGG, VMH, KEGG or MetaCyc, so a group may be only a fragment of its pathway.

- H2O [lipid particle] + phosphatidylethanolamine (1-18:1, 2-18:1) [lipid particle] + 2.31972 prot_pool [cytoplasm] => H+ [lipid particle] + oleate [lipid particle] + 1-acylglycerophosphoethanolamine (18:1) [lipid particle]. PE phospholipase A2 (1-18:1, 2-18:1), lipid particle (EC 3.1.1.3), encoded by TGL4.
- 1-acylglycerophosphoethanolamine (18:1) [lipid particle] => 1-acylglycerophosphoethanolamine (18:1) [endoplasmic reticulum membrane]. 1-acylglycerophosphoethanolamine (18:1) transport, ER membrane-lipid particle (reversible), no gene assigned.
- phosphatidylethanolamine (1-18:1, 2-18:1) [lipid particle] => phosphatidylethanolamine (1-18:1, 2-18:1) [endoplasmic reticulum membrane]. phosphatidylethanolamine (1-18:1, 2-18:1) transport, ER membrane-lipid particle (reversible), no gene assigned.
- diglyceride (1-18:0, 2-16:1) [endoplasmic reticulum membrane] + phosphatidylethanolamine (1-18:1, 2-18:1) [endoplasmic reticulum membrane] + 6048.08 prot_pool [cytoplasm] => triglyceride (1-18:0, 2-16:1, 3-18:1) [endoplasmic reticulum membrane] + 1-acylglycerophosphoethanolamine (18:1) [endoplasmic reticulum membrane]. PE (1-18:1, 2-18:1) diacylglycerol (1-18:0, 2-16:1) acyltransferase, ER membrane (EC 2.3.1.158), encoded by LRO1.
- diglyceride (1-18:1, 2-16:1) [endoplasmic reticulum membrane] + phosphatidylethanolamine (1-18:1, 2-18:1) [endoplasmic reticulum membrane] + 6048.08 prot_pool [cytoplasm] => triglyceride (1-18:1, 2-16:1, 3-18:1) [endoplasmic reticulum membrane] + 1-acylglycerophosphoethanolamine (18:1) [endoplasmic reticulum membrane]. PE (1-18:1, 2-18:1) diacylglycerol (1-18:1, 2-16:1) acyltransferase, ER membrane (EC 2.3.1.158), encoded by LRO1.
- diglyceride (1-18:0, 2-18:1) [endoplasmic reticulum membrane] + phosphatidylethanolamine (1-18:1, 2-18:1) [endoplasmic reticulum membrane] + 6048.08 prot_pool [cytoplasm] => triglyceride (1-18:0, 2-18:1, 3-18:1) [endoplasmic reticulum membrane] + 1-acylglycerophosphoethanolamine (18:1) [endoplasmic reticulum membrane]. PE (1-18:1, 2-18:1) diacylglycerol (1-18:0, 2-18:1) acyltransferase, ER membrane (EC 2.3.1.158), encoded by LRO1.
- triglyceride (1-18:0, 2-18:1, 3-18:1) [endoplasmic reticulum membrane] + 1-acylglycerophosphocholine (16:0) [endoplasmic reticulum membrane] + 6048.08 prot_pool [cytoplasm] => diglyceride (1-18:0, 2-18:1) [endoplasmic reticulum membrane] + phosphatidylcholine (1-16:0, 2-18:1) [endoplasmic reticulum membrane]. PC (1-16:0, 2-18:1) diacylglycerol (1-18:0, 2-18:1) acyltransferase, ER membrane (reversible) (EC 2.3.1.158), encoded by LRO1.
- diglyceride (1-18:0, 2-18:1) [endoplasmic reticulum membrane] + CDP-choline [endoplasmic reticulum membrane] + 210.586 prot_pool [cytoplasm] => H+ [endoplasmic reticulum membrane] + CMP [endoplasmic reticulum membrane] + phosphatidylcholine (1-18:0, 2-18:1) [endoplasmic reticulum membrane]. cholinephosphotransferase (1-18:0, 2-18:1), ER membrane (EC 2.7.8.1, 2.7.8.2), encoded by CPT1.
- diglyceride (1-18:0, 2-16:1) [endoplasmic reticulum membrane] + phosphatidylcholine (1-18:0, 2-18:1) [endoplasmic reticulum membrane] + 6048.08 prot_pool [cytoplasm] => triglyceride (1-18:0, 2-16:1, 3-18:1) [endoplasmic reticulum membrane] + 1-acylglycerophosphocholine (18:0) [endoplasmic reticulum membrane]. PC (1-18:0, 2-18:1) diacylglycerol (1-18:0, 2-16:1) acyltransferase, ER membrane (EC 2.3.1.158), encoded by LRO1.
- triglyceride (1-18:0, 2-18:1, 3-16:1) [endoplasmic reticulum membrane] + 1-acylglycerophosphocholine (18:0) [endoplasmic reticulum membrane] + 6048.08 prot_pool [cytoplasm] => diglyceride (1-18:0, 2-18:1) [endoplasmic reticulum membrane] + phosphatidylcholine (1-18:0, 2-16:1) [endoplasmic reticulum membrane]. PC (1-18:0, 2-16:1) diacylglycerol (1-18:0, 2-18:1) acyltransferase, ER membrane (reversible) (EC 2.3.1.158), encoded by LRO1.
- diglyceride (1-18:0, 2-18:1) [endoplasmic reticulum membrane] + phosphatidylethanolamine (1-16:0, 2-16:1) [endoplasmic reticulum membrane] + 6048.08 prot_pool [cytoplasm] => triglyceride (1-18:0, 2-18:1, 3-16:1) [endoplasmic reticulum membrane] + 1-acylglycerophosphoethanolamine (16:0) [endoplasmic reticulum membrane]. PE (1-16:0, 2-16:1) diacylglycerol (1-18:0, 2-18:1) acyltransferase, ER membrane (EC 2.3.1.158), encoded by LRO1.
- triglyceride (1-18:0, 2-18:1, 3-16:1) [endoplasmic reticulum membrane] + 1-acylglycerophosphocholine (16:0) [endoplasmic reticulum membrane] + 6048.08 prot_pool [cytoplasm] => diglyceride (1-18:0, 2-18:1) [endoplasmic reticulum membrane] + phosphatidylcholine (1-16:0, 2-16:1) [endoplasmic reticulum membrane]. PC (1-16:0, 2-16:1) diacylglycerol (1-18:0, 2-18:1) acyltransferase, ER membrane (reversible) (EC 2.3.1.158), encoded by LRO1.
- diglyceride (1-18:0, 2-18:1) [endoplasmic reticulum membrane] + phosphatidylethanolamine (1-16:1, 2-16:1) [endoplasmic reticulum membrane] + 6048.08 prot_pool [cytoplasm] => triglyceride (1-18:0, 2-18:1, 3-16:1) [endoplasmic reticulum membrane] + 1-acylglycerophosphoethanolamine (16:1) [endoplasmic reticulum membrane]. PE (1-16:1, 2-16:1) diacylglycerol (1-18:0, 2-18:1) acyltransferase, ER membrane (EC 2.3.1.158), encoded by LRO1.
- triglyceride (1-18:0, 2-18:1, 3-16:1) [endoplasmic reticulum membrane] + 1-acylglycerophosphocholine (16:1) [endoplasmic reticulum membrane] + 6048.08 prot_pool [cytoplasm] => diglyceride (1-18:0, 2-18:1) [endoplasmic reticulum membrane] + phosphatidylcholine (1-16:1, 2-16:1) [endoplasmic reticulum membrane]. PC (1-16:1, 2-16:1) diacylglycerol (1-18:0, 2-18:1) acyltransferase, ER membrane (reversible) (EC 2.3.1.158), encoded by LRO1.
- diglyceride (1-18:0, 2-18:1) [endoplasmic reticulum membrane] + phosphatidylethanolamine (1-18:0, 2-16:1) [endoplasmic reticulum membrane] + 6048.08 prot_pool [cytoplasm] => triglyceride (1-18:0, 2-18:1, 3-16:1) [endoplasmic reticulum membrane] + 1-acylglycerophosphoethanolamine (18:0) [endoplasmic reticulum membrane]. PE (1-18:0, 2-16:1) diacylglycerol (1-18:0, 2-18:1) acyltransferase, ER membrane (EC 2.3.1.158), encoded by LRO1.
- triglyceride (1-18:0, 2-18:1, 3-16:1) [endoplasmic reticulum membrane] + 1-acylglycerophosphocholine (18:1) [endoplasmic reticulum membrane] + 6048.08 prot_pool [cytoplasm] => diglyceride (1-18:0, 2-18:1) [endoplasmic reticulum membrane] + phosphatidylcholine (1-18:1, 2-16:1) [endoplasmic reticulum membrane]. PC (1-18:1, 2-16:1) diacylglycerol (1-18:0, 2-18:1) acyltransferase, ER membrane (reversible) (EC 2.3.1.158), encoded by LRO1.
- diglyceride (1-18:0, 2-18:1) [endoplasmic reticulum membrane] + phosphatidylethanolamine (1-18:1, 2-16:1) [endoplasmic reticulum membrane] + 6048.08 prot_pool [cytoplasm] => triglyceride (1-18:0, 2-18:1, 3-16:1) [endoplasmic reticulum membrane] + 1-acylglycerophosphoethanolamine (18:1) [endoplasmic reticulum membrane]. PE (1-18:1, 2-16:1) diacylglycerol (1-18:0, 2-18:1) acyltransferase, ER membrane (EC 2.3.1.158), encoded by LRO1.
- triglyceride (1-18:0, 2-18:1, 3-16:1) [endoplasmic reticulum membrane] => triglyceride (1-18:0, 2-18:1, 3-16:1) [lipid particle]. TAG (1-18:0, 2-18:1, 3-16:1) transport, ER membrane-lipid particle, no gene assigned.
- triglyceride (1-18:0, 2-18:1, 3-16:1) [lipid particle] + H2O [lipid particle] + 2.31972 prot_pool [cytoplasm] => H+ [lipid particle] + palmitoleate [lipid particle] + diglyceride (1-18:0, 2-18:1) [lipid particle]. TAG lipase (1-18:0, 2-18:1, 3-16:1), lipid particle (EC 3.1.1.-, 3.1.1.3), encoded by TGL4.
- triglyceride (1-18:0, 2-18:1, 3-16:1) [lipid particle] + H2O [lipid particle] + 1.66244 prot_pool [cytoplasm] => H+ [lipid particle] + palmitoleate [lipid particle] + diglyceride (1-18:0, 2-18:1) [lipid particle]. TAG lipase (1-18:0, 2-18:1, 3-16:1), lipid particle (EC 3.1.1.-, 3.1.1.3), encoded by TGL3.
- triglyceride (1-18:0, 2-18:1, 3-16:1) [lipid particle] + H2O [lipid particle] + 1.91319 prot_pool [cytoplasm] => H+ [lipid particle] + palmitoleate [lipid particle] + diglyceride (1-18:0, 2-18:1) [lipid particle]. TAG lipase (1-18:0, 2-18:1, 3-16:1), lipid particle (EC 3.1.1.-, 3.1.1.3), encoded by TGL5.
- triglyceride (1-18:0, 2-18:1, 3-16:1) [lipid particle] => triglyceride (1-18:0, 2-18:1, 3-16:1) [endoplasmic reticulum membrane]. TAG (1-18:0, 2-18:1, 3-16:1) transport, ER membrane-lipid particle (reversible), no gene assigned.
- triglyceride (1-18:0, 2-18:1, 3-16:1) [endoplasmic reticulum membrane] => 0.859411 triglyceride backbone [endoplasmic reticulum membrane] + 0.254413 C16:1 chain [cytoplasm] + 0.284483 C18:0 chain [cytoplasm] + 0.282467 C18:1 chain [cytoplasm]. triglyceride (1-18:0, 2-18:1, 3-16:1) [endoplasmic reticulum membrane] SLIME rxn, no gene assigned.
- diglyceride (1-18:0, 2-18:1) [endoplasmic reticulum membrane] + phosphatidylethanolamine (1-16:0, 2-18:1) [endoplasmic reticulum membrane] + 6048.08 prot_pool [cytoplasm] => triglyceride (1-18:0, 2-18:1, 3-18:1) [endoplasmic reticulum membrane] + 1-acylglycerophosphoethanolamine (16:0) [endoplasmic reticulum membrane]. PE (1-16:0, 2-18:1) diacylglycerol (1-18:0, 2-18:1) acyltransferase, ER membrane (EC 2.3.1.158), encoded by LRO1.
- triglyceride (1-18:0, 2-18:1, 3-18:1) [endoplasmic reticulum membrane] + 1-acylglycerophosphocholine (16:1) [endoplasmic reticulum membrane] + 6048.08 prot_pool [cytoplasm] => diglyceride (1-18:0, 2-18:1) [endoplasmic reticulum membrane] + phosphatidylcholine (1-16:1, 2-18:1) [endoplasmic reticulum membrane]. PC (1-16:1, 2-18:1) diacylglycerol (1-18:0, 2-18:1) acyltransferase, ER membrane (reversible) (EC 2.3.1.158), encoded by LRO1.
- diglyceride (1-18:0, 2-18:1) [endoplasmic reticulum membrane] + phosphatidylethanolamine (1-16:1, 2-18:1) [endoplasmic reticulum membrane] + 6048.08 prot_pool [cytoplasm] => triglyceride (1-18:0, 2-18:1, 3-18:1) [endoplasmic reticulum membrane] + 1-acylglycerophosphoethanolamine (16:1) [endoplasmic reticulum membrane]. PE (1-16:1, 2-18:1) diacylglycerol (1-18:0, 2-18:1) acyltransferase, ER membrane (EC 2.3.1.158), encoded by LRO1.
- triglyceride (1-18:0, 2-18:1, 3-18:1) [endoplasmic reticulum membrane] + 1-acylglycerophosphocholine (18:0) [endoplasmic reticulum membrane] + 6048.08 prot_pool [cytoplasm] => diglyceride (1-18:0, 2-18:1) [endoplasmic reticulum membrane] + phosphatidylcholine (1-18:0, 2-18:1) [endoplasmic reticulum membrane]. PC (1-18:0, 2-18:1) diacylglycerol (1-18:0, 2-18:1) acyltransferase, ER membrane (reversible) (EC 2.3.1.158), encoded by LRO1.
- diglyceride (1-18:0, 2-18:1) [endoplasmic reticulum membrane] + phosphatidylethanolamine (1-18:0, 2-18:1) [endoplasmic reticulum membrane] + 6048.08 prot_pool [cytoplasm] => triglyceride (1-18:0, 2-18:1, 3-18:1) [endoplasmic reticulum membrane] + 1-acylglycerophosphoethanolamine (18:0) [endoplasmic reticulum membrane]. PE (1-18:0, 2-18:1) diacylglycerol (1-18:0, 2-18:1) acyltransferase, ER membrane (EC 2.3.1.158), encoded by LRO1.
- triglyceride (1-18:0, 2-18:1, 3-18:1) [endoplasmic reticulum membrane] + 1-acylglycerophosphocholine (18:1) [endoplasmic reticulum membrane] + 6048.08 prot_pool [cytoplasm] => diglyceride (1-18:0, 2-18:1) [endoplasmic reticulum membrane] + phosphatidylcholine (1-18:1, 2-18:1) [endoplasmic reticulum membrane]. PC (1-18:1, 2-18:1) diacylglycerol (1-18:0, 2-18:1) acyltransferase, ER membrane (reversible) (EC 2.3.1.158), encoded by LRO1.
- diglyceride (1-18:0, 2-18:1) [endoplasmic reticulum membrane] + phosphatidylcholine (1-16:0, 2-16:1) [endoplasmic reticulum membrane] + 6048.08 prot_pool [cytoplasm] => triglyceride (1-18:0, 2-18:1, 3-16:1) [endoplasmic reticulum membrane] + 1-acylglycerophosphocholine (16:0) [endoplasmic reticulum membrane]. PC (1-16:0, 2-16:1) diacylglycerol (1-18:0, 2-18:1) acyltransferase, ER membrane (EC 2.3.1.158), encoded by LRO1.
- triglyceride (1-18:1, 2-18:1, 3-16:1) [endoplasmic reticulum membrane] + 1-acylglycerophosphocholine (16:0) [endoplasmic reticulum membrane] + 6048.08 prot_pool [cytoplasm] => diglyceride (1-18:1, 2-18:1) [endoplasmic reticulum membrane] + phosphatidylcholine (1-16:0, 2-16:1) [endoplasmic reticulum membrane]. PC (1-16:0, 2-16:1) diacylglycerol (1-18:1, 2-18:1) acyltransferase, ER membrane (reversible) (EC 2.3.1.158), encoded by LRO1.
- diglyceride (1-18:1, 2-18:1) [endoplasmic reticulum membrane] + CDP-choline [endoplasmic reticulum membrane] + 210.586 prot_pool [cytoplasm] => H+ [endoplasmic reticulum membrane] + CMP [endoplasmic reticulum membrane] + phosphatidylcholine (1-18:1, 2-18:1) [endoplasmic reticulum membrane]. cholinephosphotransferase (1-18:1, 2-18:1), ER membrane (EC 2.7.8.1, 2.7.8.2), encoded by CPT1.
- diglyceride (1-18:0, 2-16:1) [endoplasmic reticulum membrane] + phosphatidylcholine (1-18:1, 2-18:1) [endoplasmic reticulum membrane] + 6048.08 prot_pool [cytoplasm] => triglyceride (1-18:0, 2-16:1, 3-18:1) [endoplasmic reticulum membrane] + 1-acylglycerophosphocholine (18:1) [endoplasmic reticulum membrane]. PC (1-18:1, 2-18:1) diacylglycerol (1-18:0, 2-16:1) acyltransferase, ER membrane (EC 2.3.1.158), encoded by LRO1.
- triglyceride (1-18:1, 2-18:1, 3-16:1) [endoplasmic reticulum membrane] + 1-acylglycerophosphocholine (18:1) [endoplasmic reticulum membrane] + 6048.08 prot_pool [cytoplasm] => diglyceride (1-18:1, 2-18:1) [endoplasmic reticulum membrane] + phosphatidylcholine (1-18:1, 2-16:1) [endoplasmic reticulum membrane]. PC (1-18:1, 2-16:1) diacylglycerol (1-18:1, 2-18:1) acyltransferase, ER membrane (reversible) (EC 2.3.1.158), encoded by LRO1.
- diglyceride (1-18:1, 2-18:1) [endoplasmic reticulum membrane] + phosphatidylethanolamine (1-16:0, 2-16:1) [endoplasmic reticulum membrane] + 6048.08 prot_pool [cytoplasm] => triglyceride (1-18:1, 2-18:1, 3-16:1) [endoplasmic reticulum membrane] + 1-acylglycerophosphoethanolamine (16:0) [endoplasmic reticulum membrane]. PE (1-16:0, 2-16:1) diacylglycerol (1-18:1, 2-18:1) acyltransferase, ER membrane (EC 2.3.1.158), encoded by LRO1.
- triglyceride (1-18:1, 2-18:1, 3-16:1) [endoplasmic reticulum membrane] + 1-acylglycerophosphocholine (16:1) [endoplasmic reticulum membrane] + 6048.08 prot_pool [cytoplasm] => diglyceride (1-18:1, 2-18:1) [endoplasmic reticulum membrane] + phosphatidylcholine (1-16:1, 2-16:1) [endoplasmic reticulum membrane]. PC (1-16:1, 2-16:1) diacylglycerol (1-18:1, 2-18:1) acyltransferase, ER membrane (reversible) (EC 2.3.1.158), encoded by LRO1.
- diglyceride (1-18:1, 2-18:1) [endoplasmic reticulum membrane] + phosphatidylethanolamine (1-16:1, 2-16:1) [endoplasmic reticulum membrane] + 6048.08 prot_pool [cytoplasm] => triglyceride (1-18:1, 2-18:1, 3-16:1) [endoplasmic reticulum membrane] + 1-acylglycerophosphoethanolamine (16:1) [endoplasmic reticulum membrane]. PE (1-16:1, 2-16:1) diacylglycerol (1-18:1, 2-18:1) acyltransferase, ER membrane (EC 2.3.1.158), encoded by LRO1.
- triglyceride (1-18:1, 2-18:1, 3-16:1) [endoplasmic reticulum membrane] + 1-acylglycerophosphocholine (18:0) [endoplasmic reticulum membrane] + 6048.08 prot_pool [cytoplasm] => diglyceride (1-18:1, 2-18:1) [endoplasmic reticulum membrane] + phosphatidylcholine (1-18:0, 2-16:1) [endoplasmic reticulum membrane]. PC (1-18:0, 2-16:1) diacylglycerol (1-18:1, 2-18:1) acyltransferase, ER membrane (reversible) (EC 2.3.1.158), encoded by LRO1.
- diglyceride (1-18:1, 2-18:1) [endoplasmic reticulum membrane] + phosphatidylethanolamine (1-18:0, 2-16:1) [endoplasmic reticulum membrane] + 6048.08 prot_pool [cytoplasm] => triglyceride (1-18:1, 2-18:1, 3-16:1) [endoplasmic reticulum membrane] + 1-acylglycerophosphoethanolamine (18:0) [endoplasmic reticulum membrane]. PE (1-18:0, 2-16:1) diacylglycerol (1-18:1, 2-18:1) acyltransferase, ER membrane (EC 2.3.1.158), encoded by LRO1.
- triglyceride (1-18:1, 2-18:1, 3-16:1) [endoplasmic reticulum membrane] => triglyceride (1-18:1, 2-18:1, 3-16:1) [lipid particle]. TAG (1-18:1, 2-18:1, 3-16:1) transport, ER membrane-lipid particle, no gene assigned.
- triglyceride (1-18:1, 2-18:1, 3-16:1) [lipid particle] + H2O [lipid particle] + 2.31972 prot_pool [cytoplasm] => H+ [lipid particle] + palmitoleate [lipid particle] + diglyceride (1-18:1, 2-18:1) [lipid particle]. TAG lipase (1-18:1, 2-18:1, 3-16:1), lipid particle (EC 3.1.1.-, 3.1.1.3), encoded by TGL4.
- triglyceride (1-18:1, 2-18:1, 3-16:1) [lipid particle] + H2O [lipid particle] + 1.66244 prot_pool [cytoplasm] => H+ [lipid particle] + palmitoleate [lipid particle] + diglyceride (1-18:1, 2-18:1) [lipid particle]. TAG lipase (1-18:1, 2-18:1, 3-16:1), lipid particle (EC 3.1.1.-, 3.1.1.3), encoded by TGL3.
- triglyceride (1-18:1, 2-18:1, 3-16:1) [lipid particle] + H2O [lipid particle] + 1.91319 prot_pool [cytoplasm] => H+ [lipid particle] + palmitoleate [lipid particle] + diglyceride (1-18:1, 2-18:1) [lipid particle]. TAG lipase (1-18:1, 2-18:1, 3-16:1), lipid particle (EC 3.1.1.-, 3.1.1.3), encoded by TGL5.
- triglyceride (1-18:1, 2-18:1, 3-16:1) [lipid particle] => triglyceride (1-18:1, 2-18:1, 3-16:1) [endoplasmic reticulum membrane]. TAG (1-18:1, 2-18:1, 3-16:1) transport, ER membrane-lipid particle (reversible), no gene assigned.
- triglyceride (1-18:1, 2-18:1, 3-16:1) [endoplasmic reticulum membrane] => 0.857395 triglyceride backbone [endoplasmic reticulum membrane] + 0.254413 C16:1 chain [cytoplasm] + 0.564934 C18:1 chain [cytoplasm]. triglyceride (1-18:1, 2-18:1, 3-16:1) [endoplasmic reticulum membrane] SLIME rxn, no gene assigned.
- diglyceride (1-18:1, 2-18:1) [endoplasmic reticulum membrane] + phosphatidylethanolamine (1-18:1, 2-16:1) [endoplasmic reticulum membrane] + 6048.08 prot_pool [cytoplasm] => triglyceride (1-18:1, 2-18:1, 3-16:1) [endoplasmic reticulum membrane] + 1-acylglycerophosphoethanolamine (18:1) [endoplasmic reticulum membrane]. PE (1-18:1, 2-16:1) diacylglycerol (1-18:1, 2-18:1) acyltransferase, ER membrane (EC 2.3.1.158), encoded by LRO1.
- diglyceride (1-18:1, 2-18:1) [endoplasmic reticulum membrane] + phosphatidylethanolamine (1-16:0, 2-18:1) [endoplasmic reticulum membrane] + 6048.08 prot_pool [cytoplasm] => triglyceride (1-18:1, 2-18:1, 3-18:1) [endoplasmic reticulum membrane] + 1-acylglycerophosphoethanolamine (16:0) [endoplasmic reticulum membrane]. PE (1-16:0, 2-18:1) diacylglycerol (1-18:1, 2-18:1) acyltransferase, ER membrane (EC 2.3.1.158), encoded by LRO1.
- triglyceride (1-18:1, 2-18:1, 3-18:1) [endoplasmic reticulum membrane] + 1-acylglycerophosphocholine (16:0) [endoplasmic reticulum membrane] + 6048.08 prot_pool [cytoplasm] => diglyceride (1-18:1, 2-18:1) [endoplasmic reticulum membrane] + phosphatidylcholine (1-16:0, 2-18:1) [endoplasmic reticulum membrane]. PC (1-16:0, 2-18:1) diacylglycerol (1-18:1, 2-18:1) acyltransferase, ER membrane (reversible) (EC 2.3.1.158), encoded by LRO1.
- diglyceride (1-18:1, 2-18:1) [endoplasmic reticulum membrane] + phosphatidylethanolamine (1-16:1, 2-18:1) [endoplasmic reticulum membrane] + 6048.08 prot_pool [cytoplasm] => triglyceride (1-18:1, 2-18:1, 3-18:1) [endoplasmic reticulum membrane] + 1-acylglycerophosphoethanolamine (16:1) [endoplasmic reticulum membrane]. PE (1-16:1, 2-18:1) diacylglycerol (1-18:1, 2-18:1) acyltransferase, ER membrane (EC 2.3.1.158), encoded by LRO1.
- triglyceride (1-18:1, 2-18:1, 3-18:1) [endoplasmic reticulum membrane] + 1-acylglycerophosphocholine (16:1) [endoplasmic reticulum membrane] + 6048.08 prot_pool [cytoplasm] => diglyceride (1-18:1, 2-18:1) [endoplasmic reticulum membrane] + phosphatidylcholine (1-16:1, 2-18:1) [endoplasmic reticulum membrane]. PC (1-16:1, 2-18:1) diacylglycerol (1-18:1, 2-18:1) acyltransferase, ER membrane (reversible) (EC 2.3.1.158), encoded by LRO1.
- diglyceride (1-18:1, 2-18:1) [endoplasmic reticulum membrane] + phosphatidylethanolamine (1-18:0, 2-18:1) [endoplasmic reticulum membrane] + 6048.08 prot_pool [cytoplasm] => triglyceride (1-18:1, 2-18:1, 3-18:1) [endoplasmic reticulum membrane] + 1-acylglycerophosphoethanolamine (18:0) [endoplasmic reticulum membrane]. PE (1-18:0, 2-18:1) diacylglycerol (1-18:1, 2-18:1) acyltransferase, ER membrane (EC 2.3.1.158), encoded by LRO1.
- triglyceride (1-18:1, 2-18:1, 3-18:1) [endoplasmic reticulum membrane] + 1-acylglycerophosphocholine (18:0) [endoplasmic reticulum membrane] + 6048.08 prot_pool [cytoplasm] => diglyceride (1-18:1, 2-18:1) [endoplasmic reticulum membrane] + phosphatidylcholine (1-18:0, 2-18:1) [endoplasmic reticulum membrane]. PC (1-18:0, 2-18:1) diacylglycerol (1-18:1, 2-18:1) acyltransferase, ER membrane (reversible) (EC 2.3.1.158), encoded by LRO1.
- diglyceride (1-18:1, 2-18:1) [endoplasmic reticulum membrane] + phosphatidylethanolamine (1-18:1, 2-18:1) [endoplasmic reticulum membrane] + 6048.08 prot_pool [cytoplasm] => triglyceride (1-18:1, 2-18:1, 3-18:1) [endoplasmic reticulum membrane] + 1-acylglycerophosphoethanolamine (18:1) [endoplasmic reticulum membrane]. PE (1-18:1, 2-18:1) diacylglycerol (1-18:1, 2-18:1) acyltransferase, ER membrane (EC 2.3.1.158), encoded by LRO1.
- triglyceride (1-18:1, 2-18:1, 3-18:1) [endoplasmic reticulum membrane] + 1-acylglycerophosphocholine (18:1) [endoplasmic reticulum membrane] + 6048.08 prot_pool [cytoplasm] => diglyceride (1-18:1, 2-18:1) [endoplasmic reticulum membrane] + phosphatidylcholine (1-18:1, 2-18:1) [endoplasmic reticulum membrane]. PC (1-18:1, 2-18:1) diacylglycerol (1-18:1, 2-18:1) acyltransferase, ER membrane (reversible) (EC 2.3.1.158), encoded by LRO1.
- diglyceride (1-18:1, 2-18:1) [endoplasmic reticulum membrane] + phosphatidylcholine (1-16:0, 2-16:1) [endoplasmic reticulum membrane] + 6048.08 prot_pool [cytoplasm] => triglyceride (1-18:1, 2-18:1, 3-16:1) [endoplasmic reticulum membrane] + 1-acylglycerophosphocholine (16:0) [endoplasmic reticulum membrane]. PC (1-16:0, 2-16:1) diacylglycerol (1-18:1, 2-18:1) acyltransferase, ER membrane (EC 2.3.1.158), encoded by LRO1.
- H2O [endoplasmic reticulum membrane] + 1-acylglycerophosphocholine (16:0) [endoplasmic reticulum membrane] + 0.0489697 prot_pool [cytoplasm] => H+ [endoplasmic reticulum membrane] + palmitate [endoplasmic reticulum membrane] + sn-glycero-3-phosphocholine [endoplasmic reticulum membrane]. LPC phospholipase B (16:0), ER membrane (EC 3.1.1.5), encoded by NTE1.
- coenzyme A [endoplasmic reticulum membrane] + ATP [endoplasmic reticulum membrane] + palmitate [endoplasmic reticulum membrane] + 740.105 prot_pool [cytoplasm] => palmitoyl-CoA [endoplasmic reticulum membrane] + AMP [endoplasmic reticulum membrane] + diphosphate [endoplasmic reticulum membrane]. fatty-acid--CoA ligase (hexadecanoate), ER membrane (EC 6.2.1.3), encoded by FAA4.
- malonyl-CoA [endoplasmic reticulum membrane] + H+ [endoplasmic reticulum membrane] + palmitoyl-CoA [endoplasmic reticulum membrane] + 2.20399 prot_pool [cytoplasm] => carbon dioxide [endoplasmic reticulum membrane] + coenzyme A [endoplasmic reticulum membrane] + 3-oxooctadecanoyl-CoA [endoplasmic reticulum membrane]. elongase II (3-oxooctadecanoyl-CoA) (EC 2.3.1.199), encoded by ELO2.
- H+ [endoplasmic reticulum membrane] + 3-oxooctadecanoyl-CoA [endoplasmic reticulum membrane] + NADPH [endoplasmic reticulum membrane] + 2.53726 prot_pool [cytoplasm] => NADP(+) [endoplasmic reticulum membrane] + 3-hydroxyoctadecanoyl-CoA [endoplasmic reticulum membrane]. B-ketoacyl-CoA reductase (3-hydroxyoctadecanoyl-CoA) (EC 1.1.1.330), encoded by IFA38.
- 3-hydroxyoctadecanoyl-CoA [endoplasmic reticulum membrane] + 1.26922 prot_pool [cytoplasm] => H2O [endoplasmic reticulum membrane] + trans-octadec-2-enoyl-CoA [endoplasmic reticulum membrane]. B-hydroxyacyl-CoA dehydratase (trans-octadec-2-enoyl-CoA) (EC 4.2.1.134), encoded by PHS1.
- H2O [endoplasmic reticulum membrane] + trans-octadec-2-enoyl-CoA [endoplasmic reticulum membrane] + 1.37889 prot_pool [cytoplasm] => 3-hydroxyoctadecanoyl-CoA [endoplasmic reticulum membrane]. B-hydroxyacyl-CoA dehydratase (trans-octadec-2-enoyl-CoA) (reversible) (EC 4.2.1.134), encoded by PHS1.
- H+ [endoplasmic reticulum membrane] + NADPH [endoplasmic reticulum membrane] + trans-octadec-2-enoyl-CoA [endoplasmic reticulum membrane] + 4.92255 prot_pool [cytoplasm] => stearoyl-CoA [endoplasmic reticulum membrane] + NADP(+) [endoplasmic reticulum membrane]. trans-2-enoyl-CoA reductase (n-C18:0CoA) (EC 1.3.1.93), encoded by TSC13.
- malonyl-CoA [endoplasmic reticulum membrane] + H+ [endoplasmic reticulum membrane] + stearoyl-CoA [endoplasmic reticulum membrane] + 1.82571 prot_pool [cytoplasm] => carbon dioxide [endoplasmic reticulum membrane] + coenzyme A [endoplasmic reticulum membrane] + 3-oxoicosanoyl-CoA [endoplasmic reticulum membrane]. elongase II or III (3-oxoicosanoyl-CoA) (EC 2.3.1.199), encoded by ELO3.
- H+ [endoplasmic reticulum membrane] + stearoyl-CoA [endoplasmic reticulum membrane] + oxygen [endoplasmic reticulum membrane] + NADH [endoplasmic reticulum membrane] + 46.3516 prot_pool [cytoplasm] => 2 H2O [endoplasmic reticulum membrane] + NAD [endoplasmic reticulum membrane] + oleoyl-CoA [endoplasmic reticulum membrane]. stearoyl-CoA desaturase (n-C18:0CoA -> n-C18:1CoA), ER membrane (EC 1.14.19.1), encoded by OLE1.
- 2 H+ [endoplasmic reticulum membrane] + oleoyl-CoA [endoplasmic reticulum membrane] + dihydroxyacetone phosphate [endoplasmic reticulum membrane] + 253.102 prot_pool [cytoplasm] => coenzyme A [endoplasmic reticulum membrane] + acylglycerone phosphate (18:1) [endoplasmic reticulum membrane]. dihydroxyacetone phosphate acyltransferase (18:1), ER membrane (EC 2.3.1.15, 2.3.1.42), encoded by GPT2.
- H+ [endoplasmic reticulum membrane] + NADPH [endoplasmic reticulum membrane] + acylglycerone phosphate (18:1) [endoplasmic reticulum membrane] + 0.09115 prot_pool [cytoplasm] => NADP(+) [endoplasmic reticulum membrane] + 1-acyl-sn-glycerol 3-phosphate (18:1) [endoplasmic reticulum membrane]. acyl dhap reductase (18:1), ER membrane (EC 1.1.1.101), encoded by AYR1.
- oleoyl-CoA [endoplasmic reticulum membrane] + 1-acyl-sn-glycerol 3-phosphate (18:1) [endoplasmic reticulum membrane] + 0.278905 prot_pool [cytoplasm] => coenzyme A [endoplasmic reticulum membrane] + phosphatidate (1-18:1, 2-18:1) [endoplasmic reticulum membrane]. 1-acyl-sn-glycerol-3-phosphate acyltransferase (1-18:1, 2-18:1), ER membrane (EC 2.3.1.23, 2.3.1.51), encoded by SLC1.
- H+ [endoplasmic reticulum membrane] + phosphatidate (1-18:1, 2-18:1) [endoplasmic reticulum membrane] + CTP [endoplasmic reticulum membrane] + 1.61382 prot_pool [cytoplasm] => diphosphate [endoplasmic reticulum membrane] + CDP-diacylglycerol (1-18:1, 2-18:1) [endoplasmic reticulum membrane]. CDP-diacylglycerol synthase (1-18:1, 2-18:1), ER membrane (EC 2.7.7.41), encoded by CDS1.
- diphosphate [endoplasmic reticulum membrane] + CDP-diacylglycerol (1-18:1, 2-18:1) [endoplasmic reticulum membrane] + 1.61382 prot_pool [cytoplasm] => H+ [endoplasmic reticulum membrane] + phosphatidate (1-18:1, 2-18:1) [endoplasmic reticulum membrane] + CTP [endoplasmic reticulum membrane]. CDP-diacylglycerol synthase (1-18:1, 2-18:1), ER membrane (reversible) (EC 2.7.7.41), encoded by CDS1.
- phosphatidate (1-18:1, 2-18:1) [endoplasmic reticulum membrane] => phosphatidate (1-18:1, 2-18:1) [lipid particle]. phosphatidate (1-18:1, 2-18:1) transport, lipid particle-ER membrane (reversible), no gene assigned.
- phosphatidate (1-18:1, 2-18:1) [lipid particle] => phosphatidate (1-18:1, 2-18:1) [endoplasmic reticulum membrane]. phosphatidate (1-18:1, 2-18:1) transport, lipid particle-ER membrane, no gene assigned.
- phosphatidate (1-18:1, 2-18:1) [endoplasmic reticulum membrane] => phosphatidate (1-18:1, 2-18:1) [Golgi membrane]. phosphatidate (1-18:1, 2-18:1) transport, ER membrane-Golgi membrane, no gene assigned.
- H2O [Golgi membrane] + phosphatidate (1-18:1, 2-18:1) [Golgi membrane] + 0.758113 prot_pool [cytoplasm] => phosphate [Golgi membrane] + diglyceride (1-18:1, 2-18:1) [Golgi membrane] + 2 H+ [Golgi membrane]. PA phosphatase (1-18:1, 2-18:1), Golgi membrane (EC 3.1.3.-, 3.1.3.4), encoded by LPP1.
- diglyceride (1-18:1, 2-18:1) [Golgi membrane] => diglyceride (1-18:1, 2-18:1) [endoplasmic reticulum membrane]. diglyceride (1-18:1, 2-18:1) transport, ER membrane-Golgi membrane (reversible), no gene assigned.
- diglyceride (1-18:1, 2-18:1) [endoplasmic reticulum membrane] + phosphatidylcholine (1-16:1, 2-16:1) [endoplasmic reticulum membrane] + 6048.08 prot_pool [cytoplasm] => triglyceride (1-18:1, 2-18:1, 3-16:1) [endoplasmic reticulum membrane] + 1-acylglycerophosphocholine (16:1) [endoplasmic reticulum membrane]. PC (1-16:1, 2-16:1) diacylglycerol (1-18:1, 2-18:1) acyltransferase, ER membrane (EC 2.3.1.158), encoded by LRO1.
- H2O [endoplasmic reticulum membrane] + 1-acylglycerophosphocholine (16:1) [endoplasmic reticulum membrane] + 0.0489697 prot_pool [cytoplasm] => H+ [endoplasmic reticulum membrane] + palmitoleate [endoplasmic reticulum membrane] + sn-glycero-3-phosphocholine [endoplasmic reticulum membrane]. LPC phospholipase B (16:1), ER membrane (EC 3.1.1.5), encoded by NTE1.
- sn-glycero-3-phosphocholine [endoplasmic reticulum membrane] => sn-glycero-3-phosphocholine [cytoplasm]. sn-glycero-3-phosphocholine transport, ER membrane-cytoplasm, no gene assigned.
- sn-glycero-3-phosphocholine [cytoplasm] + 1.29453 prot_pool [cytoplasm] => sn-glycero-3-phosphocholine [extracellular]. glycero-3-phosphocholine transport (reversible), encoded by GIT1.
- sn-glycero-3-phosphocholine [extracellular] + 1.29453 prot_pool [cytoplasm] => sn-glycero-3-phosphocholine [cytoplasm]. glycero-3-phosphocholine transport, encoded by GIT1.
- sn-glycero-3-phosphocholine [cytoplasm] => sn-glycero-3-phosphocholine [endoplasmic reticulum membrane]. sn-glycero-3-phosphocholine transport, ER membrane-cytoplasm (reversible), no gene assigned.
- sn-glycero-3-phosphocholine [cytoplasm] + 1.29453 prot_pool [cytoplasm] => sn-glycero-3-phosphocholine [cell envelope]. sn-glycero-3-phosphocholine transport, cell envelope-cytoplasm (reversible), encoded by GIT1.
- sn-glycero-3-phosphocholine [cell envelope] + 1.29453 prot_pool [cytoplasm] => sn-glycero-3-phosphocholine [cytoplasm]. sn-glycero-3-phosphocholine transport, cell envelope-cytoplasm, encoded by GIT1.
- 1-acylglycerophosphocholine (16:1) [endoplasmic reticulum membrane] => 1-acylglycerophosphocholine (16:1) [lipid particle]. 1-acylglycerophosphocholine (16:1) transport, ER membrane-lipid particle, no gene assigned.
- 1-acylglycerophosphocholine (16:1) [lipid particle] => 1-acylglycerophosphocholine (16:1) [endoplasmic reticulum membrane]. 1-acylglycerophosphocholine (16:1) transport, ER membrane-lipid particle (reversible), no gene assigned.
- diglyceride (1-18:1, 2-18:1) [endoplasmic reticulum membrane] + phosphatidylcholine (1-18:0, 2-16:1) [endoplasmic reticulum membrane] + 6048.08 prot_pool [cytoplasm] => triglyceride (1-18:1, 2-18:1, 3-16:1) [endoplasmic reticulum membrane] + 1-acylglycerophosphocholine (18:0) [endoplasmic reticulum membrane]. PC (1-18:0, 2-16:1) diacylglycerol (1-18:1, 2-18:1) acyltransferase, ER membrane (EC 2.3.1.158), encoded by LRO1.
- H2O [endoplasmic reticulum membrane] + 1-acylglycerophosphocholine (18:0) [endoplasmic reticulum membrane] + 0.0489697 prot_pool [cytoplasm] => H+ [endoplasmic reticulum membrane] + stearate [endoplasmic reticulum membrane] + sn-glycero-3-phosphocholine [endoplasmic reticulum membrane]. LPC phospholipase B (18:0), ER membrane (EC 3.1.1.5), encoded by NTE1.
- coenzyme A [endoplasmic reticulum membrane] + ATP [endoplasmic reticulum membrane] + stearate [endoplasmic reticulum membrane] + 745.843 prot_pool [cytoplasm] => stearoyl-CoA [endoplasmic reticulum membrane] + AMP [endoplasmic reticulum membrane] + diphosphate [endoplasmic reticulum membrane]. fatty-acid--CoA ligase (octadecanoate), ER membrane (EC 6.2.1.3), encoded by FAA1.
- stearoyl-CoA [endoplasmic reticulum membrane] + AMP [endoplasmic reticulum membrane] + diphosphate [endoplasmic reticulum membrane] + 61.2501 prot_pool [cytoplasm] => coenzyme A [endoplasmic reticulum membrane] + ATP [endoplasmic reticulum membrane] + stearate [endoplasmic reticulum membrane]. fatty-acid--CoA ligase (octadecanoate), ER membrane (reversible) (EC 6.2.1.3), encoded by FAA4.
- stearate [endoplasmic reticulum membrane] => stearate [cytoplasm]. stearate transport, cytoplasm-ER membrane (reversible), no gene assigned.
- stearate [cytoplasm] => stearate [lipid particle]. octadecanoate (n-C18:0) transport, cytoplasm-lipid particle, no gene assigned.
- stearate [cytoplasm] => stearate [cell envelope]. stearate transport, cell envelope-cytoplasm (reversible), no gene assigned.
- stearate [cell envelope] => stearate [cytoplasm]. stearate transport, cell envelope-cytoplasm, no gene assigned.
- stearate [cytoplasm] => stearate [mitochondrial membrane]. stearate transport, mitochondrial membrane-cytoplasm (reversible), no gene assigned.
- stearate [mitochondrial membrane] => stearate [cytoplasm]. stearate transport, mitochondrial membrane-cytoplasm, no gene assigned.
- stearoyl-CoA [endoplasmic reticulum membrane] + AMP [endoplasmic reticulum membrane] + diphosphate [endoplasmic reticulum membrane] + 61.7249 prot_pool [cytoplasm] => coenzyme A [endoplasmic reticulum membrane] + ATP [endoplasmic reticulum membrane] + stearate [endoplasmic reticulum membrane]. fatty-acid--CoA ligase (octadecanoate), ER membrane (reversible) (EC 6.2.1.3), encoded by FAA1.
- 2 H+ [endoplasmic reticulum membrane] + stearoyl-CoA [endoplasmic reticulum membrane] + glycerol 3-phosphate [endoplasmic reticulum membrane] + 253.102 prot_pool [cytoplasm] => coenzyme A [endoplasmic reticulum membrane] + 1-acyl-sn-glycerol 3-phosphate (18:0) [endoplasmic reticulum membrane]. glycerol-3-phosphate acyltransferase (18:0), ER membrane (EC 2.3.1.15, 2.3.1.42), encoded by GPT2.
- palmitoleoyl-CoA(4-) [endoplasmic reticulum membrane] + 1-acyl-sn-glycerol 3-phosphate (18:0) [endoplasmic reticulum membrane] + 0.594469 prot_pool [cytoplasm] => coenzyme A [endoplasmic reticulum membrane] + phosphatidate (1-18:0, 2-16:1) [endoplasmic reticulum membrane]. 1-acyl-sn-glycerol-3-phosphate acyltransferase (1-18:0, 2-16:1), ER membrane (EC 2.3.1.23, 2.3.1.51), encoded by ALE1.
- H+ [endoplasmic reticulum membrane] + phosphatidate (1-18:0, 2-16:1) [endoplasmic reticulum membrane] + CTP [endoplasmic reticulum membrane] + 1.61382 prot_pool [cytoplasm] => diphosphate [endoplasmic reticulum membrane] + CDP-diacylglycerol (1-18:0, 2-16:1) [endoplasmic reticulum membrane]. CDP-diacylglycerol synthase (1-18:0, 2-16:1), ER membrane (EC 2.7.7.41), encoded by CDS1.
- diphosphate [endoplasmic reticulum membrane] + CDP-diacylglycerol (1-18:0, 2-16:1) [endoplasmic reticulum membrane] + 1.61382 prot_pool [cytoplasm] => H+ [endoplasmic reticulum membrane] + phosphatidate (1-18:0, 2-16:1) [endoplasmic reticulum membrane] + CTP [endoplasmic reticulum membrane]. CDP-diacylglycerol synthase (1-18:0, 2-16:1), ER membrane (reversible) (EC 2.7.7.41), encoded by CDS1.
- phosphatidate (1-18:0, 2-16:1) [endoplasmic reticulum membrane] => phosphatidate (1-18:0, 2-16:1) [mitochondrial membrane]. phosphatidate (1-18:0, 2-16:1) transport, ER membrane-mitochondrial membrane, no gene assigned.
- phosphatidate (1-18:0, 2-16:1) [mitochondrial membrane] => phosphatidate (1-18:0, 2-16:1) [endoplasmic reticulum membrane]. phosphatidate (1-18:0, 2-16:1) transport, ER membrane-mitochondrial membrane (reversible), no gene assigned.
- phosphatidate (1-18:0, 2-16:1) [endoplasmic reticulum membrane] => phosphatidate (1-18:0, 2-16:1) [Golgi membrane]. phosphatidate (1-18:0, 2-16:1) transport, ER membrane-Golgi membrane, no gene assigned.
- H2O [Golgi membrane] + phosphatidate (1-18:0, 2-16:1) [Golgi membrane] + 0.758113 prot_pool [cytoplasm] => phosphate [Golgi membrane] + diglyceride (1-18:0, 2-16:1) [Golgi membrane] + 2 H+ [Golgi membrane]. PA phosphatase (1-18:0, 2-16:1), Golgi membrane (EC 3.1.3.-, 3.1.3.4), encoded by LPP1.
- diglyceride (1-18:0, 2-16:1) [Golgi membrane] => diglyceride (1-18:0, 2-16:1) [endoplasmic reticulum membrane]. diglyceride (1-18:0, 2-16:1) transport, ER membrane-Golgi membrane (reversible), no gene assigned.
- diglyceride (1-18:0, 2-16:1) [endoplasmic reticulum membrane] => diglyceride (1-18:0, 2-16:1) [cytoplasm]. diglyceride (1-18:0, 2-16:1) transport, cytoplasm-ER membrane (reversible), no gene assigned.
- diglyceride (1-18:0, 2-16:1) [cytoplasm] => diglyceride (1-18:0, 2-16:1) [lipid particle]. diglyceride (1-18:0, 2-16:1) transport, cytoplasm-lipid particle, no gene assigned.
- diglyceride (1-18:0, 2-16:1) [cytoplasm] => diglyceride (1-18:0, 2-16:1) [nucleus]. diglyceride (1-18:0, 2-16:1) transport, nucleus-cytoplasm (reversible), no gene assigned.
- diglyceride (1-18:0, 2-16:1) [nucleus] => diglyceride (1-18:0, 2-16:1) [cytoplasm]. diglyceride (1-18:0, 2-16:1) transport, nucleus-cytoplasm, no gene assigned.
- diglyceride (1-18:0, 2-16:1) [cytoplasm] => diglyceride (1-18:0, 2-16:1) [mitochondrial membrane]. diglyceride (1-18:0, 2-16:1) transport, mitochondrial membrane-cytoplasm (reversible), no gene assigned.
- diglyceride (1-18:0, 2-16:1) [mitochondrial membrane] => diglyceride (1-18:0, 2-16:1) [cytoplasm]. diglyceride (1-18:0, 2-16:1) transport, mitochondrial membrane-cytoplasm, no gene assigned.
- diglyceride (1-18:0, 2-16:1) [endoplasmic reticulum membrane] => diglyceride (1-18:0, 2-16:1) [Golgi membrane]. diglyceride (1-18:0, 2-16:1) transport, ER membrane-Golgi membrane, no gene assigned.
- diglyceride (1-18:0, 2-16:1) [endoplasmic reticulum membrane] => 0.59496 diglyceride backbone [endoplasmic reticulum membrane] + 0.254413 C16:1 chain [cytoplasm] + 0.284483 C18:0 chain [cytoplasm]. diglyceride (1-18:0, 2-16:1) [endoplasmic reticulum membrane] SLIME rxn, no gene assigned.
- diglyceride backbone [endoplasmic reticulum membrane] => diglyceride backbone [cytoplasm]. diglyceride transport, no gene assigned.
- phosphatidate (1-18:0, 2-16:1) [Golgi membrane] => phosphatidate (1-18:0, 2-16:1) [endoplasmic reticulum membrane]. phosphatidate (1-18:0, 2-16:1) transport, ER membrane-Golgi membrane (reversible), no gene assigned.
- phosphatidate (1-18:0, 2-16:1) [endoplasmic reticulum membrane] => phosphatidate (1-18:0, 2-16:1) [vacuolar membrane]. phosphatidate (1-18:0, 2-16:1) transport, ER membrane-vacuolar membrane, no gene assigned.